Glycerophospholipid metabolism in Actinomyces israelii
Subsystem of 1659.4 (emmamglass/PATHGENN), a genome-scale metabolic model of Actinomyces israelii. It holds 11 reactions and 21 genes.
The model file names no subsystems; reactions are grouped by the subsystem or pathway that their identifiers have in BiGG, VMH, KEGG or MetaCyc, so a group may be only a fragment of its pathway.
Identifiers like lmay:DPV73_12325 are KEGG genes, often of other species, which seem to stand in for this genome's matching genes.

1. Phsophatidyl-L-serine carboxy-lyase, EC 4.1.1.65
   ps_BS + H+ <-> Phosphatidylethanolamine + CO2  (cytosol)
   Genes: lmay:DPV73_12325 or lil:LA_2616 or lst:LSS_02669 or lwl:FHG68_12300

2. Glycerophosphodiester phosphodiesterase (Glycerophosphoethanolamine), EC 3.1.4.2, 3.1.4.46
   Glycerophosphoethanolamine + H2O -> Glycerol-3-phosphate + Aminoethanol + H+  (cytosol)
   Genes: efa:EF1904 or air:NCTC12972_01773 or air:NCTC12972_00277 or myl:C3E77_12205

3. 1.1.1.8-RXN, EC 1.1.1.94
   NAD + Glycerol-3-phosphate <-> Glycerone-phosphate + NADH + H+  (cytosol)
   Genes: air:NCTC12972_01128

4. Glycerol-3-Phosphate Dehydrogenase (Nad(P)+)-(Nadp), EC 1.1.1.94
   NADP + Glycerol-3-phosphate <-> NADPH + H+ + Glycerone-phosphate  (cytosol)
   Genes: air:NCTC12972_01128

5. RXN-6841, EC 1.1.5.3, 1.1.99.5
   FAD + Glycerol-3-phosphate <-> FADH2 + Glycerone-phosphate  (cytosol)
   Genes: air:NCTC12972_01520 or air:NCTC12972_01518 or air:NCTC12972_01519

6. CDPdiacylglycerol:sn-glycerol-3-phosphate 3-phosphatidyltransferase, EC 2.7.8.5
   CDP-diacylglycerol + Glycerol-3-phosphate <-> Phosphatidylglycerophosphate + CMP + H+  (cytosol)
   Genes: air:NCTC12972_00686 or air:NCTC12972_00568 or air:NCTC12972_00753

7. CTP:sn-glycerol-3-phosphate cytidylyltransferase, EC 2.7.7.39
   CTP + Glycerol-3-phosphate <-> CDPglycerol + PPi  (cytosol)
   Genes: air:NCTC12972_00018

8. Sn-Glycero-3-Phosphocholine Glycerophosphohydrolase, EC 3.1.4.2, 3.1.4.46
   Glycerophosphocholine + H2O -> Choline + H+ + Glycerol-3-phosphate  (cytosol)
   Genes: efa:EF1904 or air:NCTC12972_01773 or air:NCTC12972_00277 or myl:C3E77_12205

9. CDP-diacylglycerol:choline O-phosphatidyltransferase, EC 2.7.8.24
   Choline + CDP-diacylglycerol <-> Lecithin + CMP + H+  (cytosol)
   Genes: air:NCTC12972_01643

10. cardiolipin synthase, EC 2.7.8.-
   2 Phosphatidylglycerol <-> Cardiolipin + Glycerol  (cytosol)
   Genes: air:NCTC12972_01746 or caba:SBC2_45820

11. CTP:phosphatidate cytidyltransferase, EC 2.7.7.41
   CTP + 1,2-diacyl-sn-glycerol 3-phosphate <-> PPi + CDP-diacylglycerol  (cytosol)
   Genes: air:NCTC12972_00687 or air:NCTC12972_01163